Gut microbiome atlas model msp_0562: Reactions with no subsystem (part 1 of 3)
Organism: Enorma massiliensis (metagenomic species pangenome msp_0562)
458 reactions.

reaction | equation | compartment | EC | gene rule | PMID
rxn00066: NADH:hydrogen-peroxide oxidoreductase | NADH + H2O2 + H+ => 2 H2O + NAD | cytosol | 1.11.1.1 | - | -
rxn00067: CoA:NAD+ oxidoreductase | NADH + H+ + CoA-disulfide => NAD + 2 CoA | cytosol | 1.8.1.14 | - | -
rxn00106: Triphosphate phosphohydrolase | Phosphate + PPi => H2O + Triphosphate | cytosol | 3.6.1.25, 3.6.1.1 | - | -
rxn00104: ATP:polyphosphate phosphotransferase | ADP + H+ + Triphosphate => ATP + PPi | cytosol | 2.7.4.1 | - | -
rxn10052: adenylate kinase (Inorganic triphosphate) | AMP + H+ + Triphosphate <=> ADP + PPi | cytosol | 2.7.4.3 | - | -
rxn00137: Adenosine 3',5'-bisphosphate 3'(2')-phosphohydrolase | H2O + Adenosine 3-5-bisphosphate => Phosphate + AMP + H+ | cytosol | 3.1.3.7 | - | -
rxn00144: 2,3-Diaminopropionate ammonia-lyase | H2O + H+ + 2,3-Diaminopropionate => 2 NH3 + Pyruvate | cytosol | 4.3.1.15 | - | -
rxn00950: Cystathionine L-homocysteine-lyase (deaminating) | H2O + Cystathionine <=> NH3 + Pyruvate + Homocysteine | cytosol | 4.4.1.8 | - | -
rxn02185: 2-Acetolactate pyruvate-lyase (carboxylating) | TPP + ALCTT <=> Pyruvate + 2-Hydroxyethyl-ThPP | cytosol | 2.2.1.6 | - | -
rxn05938 | CoA + Pyruvate + Oxidizedferredoxin => CO2 + Acetyl-CoA + H+ + Reducedferredoxin | cytosol | 1.2.7.1 | - | -
rxn01133: Acetyl-CoA:maltose O-acetyltransferase | Acetyl-CoA + Maltose => CoA + Acetyl-maltose | cytosol | 2.3.1.79 | - | -
rxn06673: Acetyl-CoA:carbon-dioxide ligase (ADP-forming) | Acetyl-CoA + Carboxybiotin-carboxyl-carrier protein => Malonyl-CoA + Holo-[carboxylase] | cytosol | 6.4.1.2 | - | -
Biomass_Bacteria | 54.613 H2O + 59.98 ATP + 0.001787 NAD + 4.5e-05 NADH + 0.000335 NADPH + 0.000112 NADP + 0.000168 CoA + 0.01128 NH3 + 0.000223 FAD + 0.000223 Pyridoxal phosphate + 0.000223 S-Adenosyl-L-methionine + 0.000279 Acetyl-CoA + 0.2557 L-Glutamate + 0.000223 Heme + 0.003008 Mn2+ + 0.5953 Glycine + 0.003008 Zn2+ + 0.4991 L-Alanine + 0.2091 GTP + 0.3334 L-Lysine + 0.2342 L-Aspartate + 0.000223 GSH + 0.00376 Sulfate + 0.2874 L-Arginine + 0.1298 CTP + 0.2557 L-Glutamine + 0.2097 L-Serine + 0.000223 TPP + 0.003008 Cu2+ + 0.1493 L-Methionine + 0.1401 UTP + 0.004512 Ca2+ + 0.05523 L-Tryptophan + 0.18 L-Phenylalanine + 0.134 L-Tyrosine + 3.1e-05 Malonyl-CoA + 9.8e-05 Succinyl-CoA + 0.08899 L-Cysteine + 0.000223 Tetrahydrofolate + 0.004512 Cl- + 0.4378 L-Leucine + 0.02481 dATP + 0.03327 Putrescine + 0.0921 L-Histidine + 0.000223 5-10-Methylenetetrahydrofolate + 0.2148 L-Proline + 0.2342 L-Asparagine + 0.003008 Co2+ + 0.4119 L-Valine + 0.2465 L-Threonine + 0.000223 10-Formyltetrahydrofolate + 0.000223 Chorismate + 0.000223 Riboflavin + 0.02561 dGTP + 0.007519 Mg + 0.006744 Spermidine + 0.2823 L-Isoleucine + 0.000223 5-Methyltetrahydrofolate + 0.02561 dCTP + 0.02481 TTP + 0.000223 Siroheme + 5.5e-05 Bactoprenyl diphosphate + 0.006767 Fe2+ + 0.006767 fe3 + 0.001345 two linked disacharide tripeptide murein units (uncrosslinked, middle of chain) + 0.000605 two disacharide linked murein units, tripeptide crosslinked tetrapeptide (A2pm->D-ala) (middle of chain) + 0.005381 two linked disacharide tetrapeptide murein units (uncrosslinked, middle of chain) + 0.005448 two disacharide linked murein units, tetrapeptide corsslinked tetrapeptide (A2pm->D-ala) (middle of chain) + 0.000673 three disacharide linked murein units (tetrapeptide crosslinked tetrapeptide (A2pm->D-ala) & tetrapeptide corsslinked tetrapeptide (A2pm->D-ala)) (middle of chain) => 59.81 ADP + 58.8062 Phosphate + 0.7498 PPi + 59.81 H+ + Biomass | cytosol | - | - | -
rxn06672: biotin-carboxyl-carrier-protein:carbon-dioxide ligase (ADP-forming) | ATP + H2CO3 + Holo-[carboxylase] <=> ADP + Phosphate + H+ + Carboxybiotin-carboxyl-carrier protein | cytosol | 6.3.4.14 | - | -
rxn08607: D-glucose O-acetyltransferase | Acetyl-CoA + D-Glucose => CoA + 6-Acetyl-D-glucose | cytosol | 2.3.1.79 | - | -
rxn09265: Spermidine acetyltransferase (N8) | Acetyl-CoA + Spermidine => CoA + H+ + N8-Acetylspermidine | cytosol | 2.3.1.57 | - | -
rxn09949: Spermidine acetyltransferase (spermine) | 2 Acetyl-CoA + Spermine => 2 CoA + 2 H+ + N1,N12-Diacetylspermine | cytosol | 2.3.1.57 | - | -
rxn11984: Acetyl-CoA:histone acetyltransferase | Acetyl-CoA + Histone-L-lysine => CoA + Acetylhistone | cytosol | 2.3.1.48 | - | -
rxn12676: Enoyl-CoA hydratase/aldolase | H2O + 4-Coumaroyl-CoA <=> Acetyl-CoA + p-Hydroxybenzaldehyde | cytosol | - | - | -
rxn13207: 4-hydroxybenzoyl-CoA formation | H2O + NAD + CoA + 4-Coumaroyl-CoA <=> NADH + Acetyl-CoA + H+ + 4-hydroxybenoyl-CoA | cytosol | - | - | -
rxn14279: acetyl-CoA:phosphinothricin N-acetyltransferase | Acetyl-CoA + Phosphinothricin <=> CoA + N-Acetylphinothricin | cytosol | 2.3.1.183 | - | -
rxn13208: 4-hydroxybenzoate formation | H2O + 4-hydroxybenoyl-CoA <=> CoA + H+ + 4-Hydroxybenzoate | cytosol | - | - | -
rxn12239: 4-hydroxy-benzyl-alcohol dehydrogenase | NAD + 4-Hydroxy-benzylalcohol <=> NADH + H+ + p-Hydroxybenzaldehyde | cytosol | - | - | -
rxn05760: L-Glutamate:ferredoxin oxidoreductase (transaminating) | 2 L-Glutamate + Oxidizedferredoxin <=> 2-Oxoglutarate + L-Glutamine + 2 H+ + Reducedferredoxin | cytosol | 1.4.7.1 | - | -
rxn02339: 4-Hydroxy-L-glutamate:2-oxoglutarate aminotransferase | 2-Oxoglutarate + 4-Hydroxy-L-glutamate <=> L-Glutamate + 4-Hydroxy-2-oxoglutarate | cytosol | 2.6.1.23, 2.6.1.1 | - | -
rxn01210: 10-Formyltetrahydrofolate:L-glutamate ligase (ADP-forming) | ATP + L-Glutamate + 10-Formyltetrahydrofolate => ADP + Phosphate + H+ + 10-Formyl-THF-L-glutamate | cytosol | 6.3.2.12, 6.3.2.17 | - | -
rxn06882: 10-Formyltetrahydrofolyl L-glutamate:L-glutamate gamma-ligase | ATP + L-Glutamate + 10-Formyl-THF-L-glutamate => ADP + Phosphate + H+ + 10-Formyl-THF-polyglutamate | cytosol | 6.3.2.17 | - | -
rxn10535: glutamate synthase (F420) | 2-Oxoglutarate + L-Glutamine + coenzyme ferredoxin 420-2 (reduced) <=> 2 L-Glutamate + coenzyme ferredoxin 420-2 (oxidized) | cytosol | - | - | -
rxn10565: isopentenyl diphosphate isomerase (type3) | NADPH + H+ + Isopentenyldiphosphate + coenzyme ferredoxin 420-2 (oxidized) <=> NADP + DMAPP + coenzyme ferredoxin 420-2 (reduced) | cytosol | - | - | -
rxn11732 | NADH + 2-Oxoglutarate + H+ => NAD + 2-Hydroxyglutarate | cytosol | 1.1.1.95 | - | -
rxn05937: Ferredoxin:NADP+ oxidoreductase | NADP + H+ + Reducedferredoxin <=> NADPH + Oxidizedferredoxin | cytosol | 1.18.1.2 | - | -
rxn05940: 2-oxobutanoate:ferredoxin 2-oxidoreductase (CoA-propionylating) | CoA + 2-Oxobutyrate + Oxidizedferredoxin <=> CO2 + H+ + Propionyl-CoA + Reducedferredoxin | cytosol | 1.2.7.1, 1.2.7.2 | - | -
rxn06200: Phosphoenolpyruvate:protein-L-histidine N-pros-phosphotransferase | Pyruvate + H+ + Protein N-pros-phosphohistidine => Phosphoenolpyruvate + Protein histidine | cytosol | 2.7.3.9 | - | -
rxn00411: CTP:pyruvate O2-phosphotransferase | Phosphoenolpyruvate + CDP => Pyruvate + CTP | cytosol | 2.7.1.40 | - | -
rxn10951: PDH2 | CoA + Pyruvate + FMN + H+ => CO2 + Acetyl-CoA + FMNH2 | cytosol | 1.2.7.1 | - | -
rxn11007: TMDSf | 5-10-Methylenetetrahydrofolate + dUMP + FMNH2 <=> FMN + Tetrahydrofolate + dTMP | cytosol | 2.1.1.45 | - | -
rxn00685: 5,6,7,8-Tetrahydrofolate:NAD+ oxidoreductase | NAD + Tetrahydrofolate => NADH + 3 H+ + Folate | cytosol | 1.5.1.3 | - | -
rxn00687: 5,6,7,8-Tetrahydrofolate:NADP+ oxidoreductase | NADP + Tetrahydrofolate => NADPH + 3 H+ + Folate | cytosol | 1.5.1.3 | - | -
rxn13147: Hypothetical enzyme | H2O + Pyruvate + Glyceraldehyde3-phosphate => Phosphate + CO2 + 1-Deoxy-D-xylulose | cytosol | - | - | -
rxn10816: thiazole synthesis from xylulose | L-Tyrosine + L-Cysteine + 1-Deoxy-D-xylulose => H2O + CO2 + NH3 + Pyruvate + 2 H+ + 4-Methyl-5--2-hydroxyethyl-thiazole + 4-Hydroxy-benzylalcohol | cytosol | - | - | -
rxn90004 | Pyruvate + dCTP <=> Phosphoenolpyruvate + dCDP | cytosol | 2.7.1.40 | - | -
rxn00460: UTP:pyruvate O2-phosphotransferase | UDP + Phosphoenolpyruvate => Pyruvate + UTP | cytosol | 2.7.1.40 | - | -
rxn90005 | Pyruvate + TTP <=> Phosphoenolpyruvate + dTDP | cytosol | 2.7.1.40 | - | -
rxn00517: ITP:pyruvate O2-phosphotransferase | Phosphoenolpyruvate + IDP => Pyruvate + ITP | cytosol | 2.7.1.40 | - | -
rxn00557: ITP:D-fructose-6-phosphate 1-phosphotransferase | ITP + D-fructose-6-phosphate => IDP + D-fructose-1,6-bisphosphate | cytosol | 2.7.1.11 | - | -
rxn08067: adentylate kinase (ITP) | AMP + ITP <=> ADP + IDP | cytosol | 2.7.4.3 | - | -
rxn01348: ITP:Sedoheptulose 7-phosphate 1-phosphotransferase | ITP + Sedoheptulose7-phosphate => IDP + Sedoheptulose 1,7-bisphosphate | cytosol | 2.7.1.11 | - | -
rxn00556: UTP:D-fructose-6-phosphate 1-phosphotransferase | UTP + D-fructose-6-phosphate => UDP + D-fructose-1,6-bisphosphate | cytosol | 2.7.1.11 | - | -
rxn01347: UTP:Sedoheptulose 7-phosphate 1-phosphotransferase | UTP + Sedoheptulose7-phosphate => UDP + Sedoheptulose 1,7-bisphosphate | cytosol | 2.7.1.11 | - | -
rxn09238: ribonucleoside-triphosphate reductase (UTP) (flavodoxin) | UTP + flavodoxin (reduced) <=> H2O + dUTP + flavodoxin (oxidized) | cytosol | - | - | -
rxn08519: flavodoxin reductase (NADPH) | NADPH + H+ + flavodoxin (oxidized) <=> NADP + flavodoxin (reduced) | cytosol | 1.18.1.2 | - | -
rxn09235: ribonucleoside-triphosphate reductase (ATP) (flavodoxin) | ATP + flavodoxin (reduced) <=> H2O + dATP + flavodoxin (oxidized) | cytosol | - | - | -
rxn90003 | H+ + dATP + 3-Phosphoglycerate <=> dADP + 1,3-Bisphospho-D-glycerate | cytosol | 2.7.2.3 | - | -
rxn01103: 3-Phospho-D-glyceroyl phosphate phosphohydrolase | H2O + 1,3-Bisphospho-D-glycerate => Phosphate + 2 H+ + 3-Phosphoglycerate | cytosol | 3.6.1.7 | - | -
rxn90002 | H+ + 3-Phosphoglycerate + dGTP <=> 1,3-Bisphospho-D-glycerate + dGDP | cytosol | 2.7.2.3 | - | -
rxn09237: ribonucleoside-triphosphate reductase (CTP) (flavodoxin) | CTP + flavodoxin (reduced) <=> H2O + dCTP + flavodoxin (oxidized) | cytosol | - | - | -
rxn09486: UDP-N-acetylglucosamine diphosphorylase | UTP + N-Acetyl-D-glucosamine1-phosphate <=> PPi + UDP-N-acetyl-D-galactosamine | cytosol | 2.7.7.23 | - | -
rxn09340: UDP-N-acetyl-D-galactosamine pyrophosphohydrolase (periplasm) | H2O + UDP-N-acetyl-D-galactosamine => UMP + N-Acetyl-D-galactosamine 1-phosphate | cytosol | 3.6.1.45 | - | -
rxn03902: UDPMurAc(oyl-L-Ala-D-gamma-Glu-L-Lys-D-Ala-D-Ala):undecaprenyl- | Undecaprenylphosphate + UDP-N-acetylmuramoyl-L-alanyl-D-glutamyl-L-lysyl-D-alanyl-D-alanine <=> UMP + N-acetylmuramoyl-L-alanyl-D-glutamyl-L-lysyl-D-alanyl-D-alanine-diphosphoundecaprenol | cytosol | 2.7.8.13 | - | -
rxn03405: UDP-N-acetylglucosamine-N-acetylmuramyl-(pentapeptide)pyrophosphoryl-undecaprenol N-acetylglucosamine transferase | UDP-N-acetylglucosamine + N-acetylmuramoyl-L-alanyl-D-glutamyl-L-lysyl-D-alanyl-D-alanine-diphosphoundecaprenol <=> UDP + Undecaprenyl-diphospho-N-acetylmuramoyl-(N-acetylglucosamine)-L-alanyl-D-glutamyl-L-lysyl-D-alanyl-D-alanine | cytosol | 2.4.1.227 | - | -
rxn03406: Undecaprenyl-diphospho-N-acetylmuramoyl-(N-acetylglucosamine)- | ATP + NH3 + Undecaprenyl-diphospho-N-acetylmuramoyl-(N-acetylglucosamine)-L-alanyl-D-glutamyl-L-lysyl-D-alanyl-D-alanine => ADP + Phosphate + H+ + Undecaprenyl-diphospho-N-acetylmuramoyl-(N-acetylglucosamine)-L-alanyl-D-glutaminyl-L-lysyl-D-alanyl-D-alanine | cytosol | 6.3.1.2 | - | -
rxn06836: L-Alanyl-tRNA:UDP-N-acetylmuramoyl-L-alanyl-D-glutamyl-L-lysyl-D- | Undecaprenyl-diphospho-N-acetylmuramoyl-(N-acetylglucosamine)-L-alanyl-D-glutaminyl-L-lysyl-D-alanyl-D-alanine + 5 Glycyl-tRNA(Gly) => 5 H+ + Undecaprenyl-diphospho-N-acetylmuramoyl-(N-acetylglucosamine)-L- alanyl-D-glutaminyl-L-lysyl-(glycyl)5-D-alanyl-D-alanine + 5 tRNA(Gly) | cytosol | 2.3.2.10 | - | -
rxn06837: L-Alanyl-tRNA:UDP-N-acetylmuramoyl-L-alanyl-D-glutamyl-L-lysyl-D- | 4 H+ + Undecaprenyl-diphospho-N-acetylmuramoyl-(N-acetylglucosamine)-L- alanyl-D-isoglutaminyl-L-lysyl-(glycyl)5-D-alanyl-D-alanine + 5 tRNA(Gly) => Undecaprenyl-diphospho-N-acetylmuramoyl-(N-acetylglucosamine)-L-alanyl-D-isoglutaminyl-L-lysyl-D-alanyl-D-alanine + 5 Glycyl-tRNA(Gly) | cytosol | 2.3.2.10 | - | -
rxn06838: L-Alanyl-tRNA:UDP-N-acetylmuramoyl-L-alanyl-D-glutamyl-L-lysyl-D- | Undecaprenyl-diphospho-N-acetylmuramoyl-(N-acetylglucosamine)-L-alanyl-D-glutaminyl-meso-2,6-diaminopimeloyl-D-alanyl-D-alanine + 5 Glycyl-tRNA(Gly) => 5 H+ + Undecaprenyl-diphospho-N-acetylmuramoyl-(N-acetylglucosamine)-L- alanyl-D-glutaminyl-meso-2,6-diaminopimeloyl-(glycyl)5-D-alanyl-D- alanine + 5 tRNA(Gly) | cytosol | 2.3.2.10 | - | -
rxn08035: N-acetyl-D-galactosamine 1-phosphatase (periplasm) | H2O + N-Acetyl-D-galactosamine 1-phosphate => Phosphate + H+ + N-Acetyl-D-chondrosamine | cytosol | 3.1.3.10 | - | -
rxn00554: CTP:D-fructose-6-phosphate 1-phosphotransferase | CTP + D-fructose-6-phosphate => CDP + D-fructose-1,6-bisphosphate | cytosol | 2.7.1.11 | - | -
rxn01346: CTP:Sedoheptulose 7-phosphate 1-phosphotransferase | CTP + Sedoheptulose7-phosphate => CDP + Sedoheptulose 1,7-bisphosphate | cytosol | 2.7.1.11 | - | -
rxn08306: CDP-diacylglycerol synthetase (n-C12:0) | CTP + 1,2-didodecanoyl-sn-glycerol 3-phosphate <=> PPi + CDP-1,2-didodecanoylglycerol | cytosol | 2.7.7.41 | - | -
rxn09108: Phosphatidylglycerol synthase (n-C12:0) | Glycerol-3-phosphate + CDP-1,2-didodecanoylglycerol <=> CMP + Phosphatidylglycerophosphate didodecanoyl | cytosol | 2.7.8.5 | - | -
rxn08307: CDP-diacylglycerol synthetase (n-C14:0) | CTP + 1,2-ditetradecanoyl-sn-glycerol 3-phosphate <=> PPi + CDP-1,2-ditetradecanoylglycerol | cytosol | 2.7.7.41 | - | -
rxn09109: Phosphatidylglycerol synthase (n-C14:0) | Glycerol-3-phosphate + CDP-1,2-ditetradecanoylglycerol <=> CMP + Phosphatidylglycerophosphate ditetradecanoyl | cytosol | 2.7.8.5 | - | -
rxn08308: CDP-diacylglycerol synthetase (n-C14:1) | CTP + 1,2-ditetradec-7-enoyl-sn-glycerol 3-phosphate <=> PPi + CDP-1,2-ditetradec-7-enoylglycerol | cytosol | 2.7.7.41 | - | -
rxn09110: Phosphatidylglycerol synthase (n-C14:1) | Glycerol-3-phosphate + CDP-1,2-ditetradec-7-enoylglycerol <=> CMP + Phosphatidylglycerophosphate ditetradec-7-enoyl | cytosol | 2.7.8.5 | - | -
rxn08309: CDP-diacylglycerol synthetase (n-C16:0) | CTP + 1,2-dihexadecanoyl-sn-glycerol 3-phosphate <=> PPi + CDP-1,2-dihexadecanoylglycerol | cytosol | 2.7.7.41 | - | -
rxn09111: Phosphatidylglycerol synthase (n-C16:0) | Glycerol-3-phosphate + CDP-1,2-dihexadecanoylglycerol => CMP + Phosphatidylglycerophosphate dihexadecanoyl | cytosol | 2.7.8.5 | - | -
rxn08310: CDP-diacylglycerol synthetase (n-C16:1) | CTP + 1,2-dihexadec-9-enoyl-sn-glycerol 3-phosphate <=> PPi + CDP-1,2-dihexadec-9-enoylglycerol | cytosol | 2.7.7.41 | - | -
rxn09112: Phosphatidylglycerol synthase (n-C16:1) | Glycerol-3-phosphate + CDP-1,2-dihexadec-9-enoylglycerol <=> CMP + Phosphatidylglycerophosphate dihexadec-9-enoyl | cytosol | 2.7.8.5 | - | -
rxn08311: CDP-diacylglycerol synthetase (n-C18:0) | CTP + 1,2-dioctadecanoyl-sn-glycerol 3-phosphate <=> PPi + CDP-1,2-dioctadecanoylglycerol | cytosol | 2.7.7.41 | - | -
rxn09113: Phosphatidylglycerol synthase (n-C18:0) | Glycerol-3-phosphate + CDP-1,2-dioctadecanoylglycerol <=> CMP + Phosphatidylglycerophosphate dioctadecanoyl | cytosol | 2.7.8.5 | - | -
rxn08312: CDP-diacylglycerol synthetase (n-C18:1) | CTP + 1,2-dioctadec-11-enoyl-sn-glycerol 3-phosphate <=> PPi + CDP-1,2-dioctadec-11-enoylglycerol | cytosol | 2.7.7.41 | - | -
rxn09114: Phosphatidylglycerol synthase (n-C18:1) | Glycerol-3-phosphate + CDP-1,2-dioctadec-11-enoylglycerol <=> CMP + Phosphatidylglycerophosphate dioctadec-11-enoyl | cytosol | 2.7.8.5 | - | -
rxn10003: phosphopantothenate-cysteine ligase | CTP + L-Cysteine + 4-phosphopantothenate => Phosphate + H+ + CDP + (R)-4'-Phosphopantothenoyl-L-cysteine | cytosol | 6.3.2.5 | - | -
rxn10220: isoheptadecanoyl-phosphatidate cytidylyltransferase | CTP + 1,2-diisoheptadecanoyl-sn-glycerol 3-phosphate <=> PPi + CDP-1,2-diisoheptadecanoylglycerol | cytosol | 2.7.7.41 | - | -
rxn10259: isoheptadecanoyl-CDPdiacylglycerol:sn-glycerol-3-phosphate 3-phosphatidyltransferase | Glycerol-3-phosphate + CDP-1,2-diisoheptadecanoylglycerol => CMP + Diisoheptadecanoylphosphatidylglycerophosphate | cytosol | 2.7.8.5 | - | -
rxn10221: anteisoheptadecanoyl-phosphatidate cytidylyltransferase | CTP + 1,2-dianteisoheptadecanoyl-sn-glycerol 3-phosphate <=> PPi + CDP-1,2-dianteisoheptadecanoylglycerol | cytosol | 2.7.7.41 | - | -
rxn10260: anteisoheptadecanoyl-CDPdiacylglycerol:sn-glycerol-3-phosphate 3-phosphatidyltransferase | Glycerol-3-phosphate + CDP-1,2-dianteisoheptadecanoylglycerol => CMP + Dianteisoheptadecanoylphosphatidylglycerophosphate | cytosol | 2.7.8.5 | - | -
rxn10222: isotetradecanoyl-phosphatidate cytidylyltransferase | CTP + 1,2-diisotetradecanoyl-sn-glycerol 3-phosphate <=> PPi + CDP-1,2-diisotetradecanoylglycerol | cytosol | 2.7.7.41 | - | -
rxn10261: isotetradecanoyl-CDPdiacylglycerol:sn-glycerol-3-phosphate 3-phosphatidyltransferase | Glycerol-3-phosphate + CDP-1,2-diisotetradecanoylglycerol => CMP + Diisotetradecanoylphosphatidylglycerophosphate | cytosol | 2.7.8.5 | - | -
rxn10223: isopentadecanoyl-phosphatidate cytidylyltransferase | CTP + 1,2-diisopentadecanoyl-sn-glycerol 3-phosphate <=> PPi + CDP-1,2-diisopentadecanoylglycerol | cytosol | 2.7.7.41 | - | -
rxn10262: isopentadecanoyl-CDPdiacylglycerol:sn-glycerol-3-phosphate 3-phosphatidyltransferase | Glycerol-3-phosphate + CDP-1,2-diisopentadecanoylglycerol => CMP + Diisopentadecanoylphosphatidylglycerophosphate | cytosol | 2.7.8.5 | - | -
rxn10224: anteisopentadecanoyl-phosphatidate cytidylyltransferase | CTP + 1,2-dianteisopentadecanoyl-sn-glycerol 3-phosphate <=> PPi + CDP-1,2-dianteisopentadecanoylglycerol | cytosol | 2.7.7.41 | - | -
rxn10263: anteisopentadecanoyl-CDPdiacylglycerol:sn-glycerol-3-phosphate 3-phosphatidyltransferase | Glycerol-3-phosphate + CDP-1,2-dianteisopentadecanoylglycerol => CMP + Dianteisopentadecanoylphosphatidylglycerophosphate | cytosol | 2.7.8.5 | - | -
rxn10225: isohexadecanoyl-phosphatidate cytidylyltransferase | CTP + 1,2-diisohexadecanoyl-sn-glycerol 3-phosphate <=> PPi + CDP-1,2-diisohexadecanoylglycerol | cytosol | 2.7.7.41 | - | -
rxn10264: isohexadecanoyl-CDPdiacylglycerol:sn-glycerol-3-phosphate 3-phosphatidyltransferase | Glycerol-3-phosphate + CDP-1,2-diisohexadecanoylglycerol => CMP + Diisohexadecanoylphosphatidylglycerophosphate | cytosol | 2.7.8.5 | - | -
rxn03194: (S)-2-Aceto-2-hydroxybutanoate pyruvate-lyase (carboxylating) | 2-Oxobutyrate + 2-Hydroxyethyl-ThPP => TPP + 2-Aceto-2-hydroxybutanoate | cytosol | 2.2.1.6 | - | -
rxn04676: D-xylulose-5-phosphate:thiamin diphosphate | TPP + D-Xylulose5-phosphate <=> Glyceraldehyde3-phosphate + 2-(1,2-Dihydroxyethyl)-TPP | cytosol | 2.2.1.1, 2.2.1.3 | - | -
rxn04678: D-Sedoheptulose-7-phosphate:thiamin diphosphate | TPP + Sedoheptulose7-phosphate <=> ribose-5-phosphate + 2-(1,2-Dihydroxyethyl)-TPP | cytosol | 2.2.1.1 | - | -
rxn00546: D-Mannitol-1-phosphate:NAD+ 5-oxidoreductase | NAD + D-mannitol-1-phosphate <=> NADH + H+ + D-fructose-6-phosphate | cytosol | 1.1.1.17 | - | -
rxn00551: Pyrophosphate:D-fructose-6-phosphate 1-phosphotransferase | PPi + D-fructose-6-phosphate => Phosphate + H+ + D-fructose-1,6-bisphosphate | cytosol | 2.7.1.90 | - | -
rxn00558: D-Glucose-6-phosphate ketol-isomerase | D-glucose-6-phosphate <=> D-fructose-6-phosphate | cytosol | 5.3.1.9 | - | -
rxn00559: D-Mannose-6-phosphate ketol-isomerase | D-mannose-6-phosphate <=> D-fructose-6-phosphate | cytosol | 5.3.1.8 | - | -
rxn00585: trans-1,2-dihydrobenzene-1,2-diol:NADP+ oxidoreductase | NADP + trans-1,2-Dihydrobenzene-1,2-diol => NADPH + H+ + Catechol | cytosol | 1.3.1.20 | - | -
rxn00608: 6-Phospho-beta-D-glucosyl-(1,4)-D-gluxose glucohydrolase | H2O + cellobiose 6-phoshate => D-Glucose + D-glucose-6-phosphate | cytosol | 3.2.1.86 | - | -
rxn00223: xylose isomerase | D-Glucose <=> D-Fructose | cytosol | 5.3.1.5 | - | -
rxn00547: ATP:D-fructose 6-phosphotransferase | ATP + D-Fructose => ADP + D-fructose-6-phosphate | cytosol | 2.7.1.1, 2.7.1.4 | - | -
rxn08129: Amylomaltase (maltohexaose) | Maltose + Maltohexaose <=> D-Glucose + Maltoheptaose | cytosol | 2.4.1.25 | - | -
rxn09502: Glucokinase | ATP + D-Glucose => ADP + beta-D-Glucose 6-phosphate | cytosol | 2.7.1.2 | - | -
rxn09978: beta-glucosidase (methyl-alpha-D-glucoside) | H2O + alpha-Methyl-D-glucoside <=> D-Glucose + Methanol | cytosol | 3.2.1.21 | - | -
rxn09979: beta-glucosidase | H2O + beta-Methylglucoside <=> D-Glucose + Methanol | cytosol | 3.2.1.21 | - | -
rxn11511 | H2O + Fructoselysine 6-phosphate <=> L-Lysine + D-glucose-6-phosphate | cytosol | 3.5.-.- | - | -
rxn08857: Lysyl-tRNA synthetase | ATP + L-Lysine + H+ + tRNA(Lys) => PPi + AMP + L-Lysine-tRNA (Lys) | cytosol | 6.1.1.6 | - | -
rxn00743: Glycerone phosphate phosphohydrolase (alkaline optimum) | H2O + Glycerone-phosphate => Phosphate + H+ + Glycerone | cytosol | 3.1.3.1 | - | -
rxn00909: 5-Methyltetrahyfrofolate:(acceptor) oxidoreductase | 5-10-Methylenetetrahydrofolate + FADH2 <=> FAD + 5-Methyltetrahydrofolate | cytosol | 1.5.1.20, 1.7.99.5 | - | -
rxn00955: S-(5-deoxy-D-ribos-5-yl)-L-homocysteine homocysteine-lyase | H2O + S-Ribosylhomocysteine => D-Ribose + Homocysteine | cytosol | 4.4.1.21 | - | -
rxn00973: citrate hydro-lyase | Citrate <=> Isocitrate | cytosol | 4.2.1.3 | - | -
rxn01097: 2,3-Dihydroxybenzoate:L-serine ligase | ATP + L-Serine + 2,3-Dihydroxybenzoate => ADP + Phosphate + H+ + 2,3-Dihydroxy-N-benzoyl-L-serine | cytosol | 6.3.2.14 | - | -
rxn01098: 2,3-Dihydroxybenzoate:L-serine ligase | ATP + L-Serine + 2,3-Dihydroxybenzoate => PPi + AMP + 2,3-Dihydroxy-N-benzoyl-L-serine | cytosol | 6.3.2.14 | - | -
rxn01228: Lactose 6-phosphate galactohydrolase | H2O + Lactose-6-phosphate => Phosphate + H+ + LACT | cytosol | 3.2.1.23 | - | -
rxn00816: Lactose galactohydrolase | H2O + LACT => D-Glucose + Galactose | cytosol | 3.2.1.108, 3.2.1.23 | - | -
rxn08582: aldose-1-epimerase | beta D-Galactose <=> Galactose | cytosol | 5.1.3.3 | - | -
rxn01237: butanoate:NAD+ delta2-oxidoreductase | NADH + H+ + 2-Butenoate => NAD + Butyrate | cytosol | 1.3.1.31 | - | -
rxn01321: N-Acyl-O-acetylneuraminate O-acetylesterase | H2O + N-Acetyl-O-acetylneuraminate => Acetate + H+ + Neu5Ac | cytosol | 3.1.1.53 | - | -
rxn03382: O-Acetylhomoserine succinate-lyase (adding cysteine) | Selenocysteine + O-Acetylhomoserine <=> Acetate + H+ + Selenocystathionine | cytosol | 2.5.1.48 | - | -
rxn03374: Selenocystathionine Lysteine-lyase (deaminating) | H2O + Selenocystathionine <=> NH3 + 2-Oxobutyrate + Selenocysteine | cytosol | 4.4.1.1 | - | -
rxn01480: 3-Hydroxy-2-methylpropanoate:NAD+ oxidoreductase | NADH + H+ + 3-Oxo-2-methylpropanoate => NAD + 3-Hydroxyisobutyrate | cytosol | 1.1.1.31, 1.1.1.35 | - | -
rxn01650: Pyrimidine-nucleoside:orthophosphate alpha-D-ribosyltransferase | Phosphate + N-D-Ribosylpyrimidine <=> Pyrimidine + Ribose 1-phosphate | cytosol | 2.4.2.2 | - | -
rxn01684: Purine nucleoside:orthophosphate ribosyltransferase | Phosphate + H+ + Nebularine <=> Purine + Ribose 1-phosphate | cytosol | 2.4.2.1 | - | -
rxn01741: Shikimate:NADP+ 5-oxidoreductase | NADPH + H+ + 5-Dehydroshikimate => NADP + Shikimate | cytosol | 1.1.1.25 | - | -
rxn01816: O-Succinyl-L-homoserine succinate-lyase (adding cysteine) | Succinate + Cystathionine <=> L-Cysteine + O-Succinyl-L-homoserine | cytosol | 2.5.1.48, 4.2.99.9 | - | -
rxn01819: NG,NG-Dimethyl-L-arginine dimethylamidohydrolase | H2O + NG,NG-Dimethyl-L-arginine => Citrulline + (CH3)2NH | cytosol | 3.5.3.18 | - | -
rxn02023: (R)-10-Hydroxystearate 10-hydro-lyase | H2O + Oleate => (R)-10-Hydroxystearate | cytosol | 4.2.1.53 | - | -
rxn02046: D-O-Phosphoserine phosphohydrolase | H2O + D-O-Phosphoserine => Phosphate + H+ + D-Serine | cytosol | 3.1.3.3 | - | -
rxn02138: dTDPglucose 4-epimerase | dTDPglucose <=> dTDP-galactose | cytosol | 5.1.3.2 | - | -
rxn02187: 2-Acetolactate methylmutase | 2-Oxo-3-hydroxyisovalerate => ALCTT | cytosol | 5.4.99.3, 1.1.1.86 | - | -
rxn02195: 3'-Ribonucleotide phosphohydrolase | H2O + 3'-Ribonucleotide => Phosphate + H+ + Ribonucleoside | cytosol | 3.1.3.6 | - | -
rxn02454: Nucleoside-2',3'-cyclic-phosphate 3'-nucleotidohydrolase | H2O + 2',3'-Cyclic nucleotide => Nucleoside 3'-phosphate | cytosol | 3.1.4.16 | - | -
rxn02581: Galactosylglycerol galactohydrolase | H2O + Galactosylglycerol => Glycerol + Galactose | cytosol | 3.2.1.23 | - | -
rxn02822: Digalactosylceramide galactohydrolase | H2O + Digalactosylceramide => Galactose + Cerebroside | cytosol | 3.2.1.22 | - | -
rxn02875: N-Acetylmuramoyl-Ala amidohydrolase | H2O + N-Acetylmuramoyl-Ala <=> L-Alanine + N-Acetyl-D-muramoate | cytosol | 3.5.1.28 | - | -
rxn14346: N-Acetylmuramoyl-Ala amidohydrolase | H2O + N-Acetylmuramoyl-Ala <=> L-Alanine + N-Acetylmuramate | cytosol | 3.5.1.28 | - | -
rxn02922: Trihexosylceramide N-acetylhexosaminohydrolase | H2O + Globoside => N-Acetyl-D-chondrosamine + Trihexosylceramide | cytosol | 3.2.1.52 | - | -
rxn02936: 3-Phospho-D-erythronate hydro-lyase | 3-Phospho-D-erythronate <=> H2O + Phosphoenol-4-deoxy-3-tetrulosonate | cytosol | 4.2.1.11 | - | -
rxn02990: (S)-4-Amino-5-oxopentanoate:NADP+ 5-oxidoreductase | NADP + Phosphate + L-Glutamate1-semialdehyde <=> NADPH + L-Glutamyl 1-phosphate | cytosol | 1.2.1.41 | - | -
rxn03036: Glycoprotein-N-acetyl-D-glucosaminyl-phospho-D-mannose | H2O + Glycoprotein N-acetyl-D-glucosaminyl-phospho-D-mannose => N-Acetyl-D-glucosamine + Glycoprotein phospho-D-mannose | cytosol | 3.1.4.45 | - | -
rxn03094: Glycodeoxycholate amidohydrolase | H2O + Glycodeoxycholate <=> Glycine + Deoxycholate | cytosol | 3.5.1.24 | - | -
rxn00600: Succinyl-CoA:glycine C-succinyl-transferase(decarboxylating) | Glycine + Succinyl-CoA <=> CoA + 2-Amino-3-oxoadipate | cytosol | 2.3.1.37 | - | -
rxn01627: Succinyl-CoA:glycine C-succinyl-transferase(decarboxylating) | H+ + 2-Amino-3-oxoadipate => CO2 + 5-Aminolevulinate | cytosol | 2.3.1.37 | - | -
rxn03298: Chenodeoxyglycocholoyl-CoA:glycine N-choloyltransferase | Glycine + Chenodeoxyglycocholoyl-CoA => CoA + H+ + Chenodeoxyglycocholate | cytosol | 2.3.1.65 | - | -
rxn03095: Taurodeoxycholate amidohydrolase | H2O + Taurodeoxycholate <=> Taurine + Deoxycholate | cytosol | 3.5.1.24 | - | -
rxn03264: ATP:L-methione S-adenosyltransferase | H2O + ATP + Selenomethionine <=> Phosphate + PPi + Se-Adenosylselenomethionine | cytosol | 2.5.1.6 | - | -
rxn03269: dTDP-6-deoxy-L-mannose:NADP+ 4-oxidoreductase | NADPH + H+ + GDP-4-oxo-L-rhamnose => NADP + GDP-L-rhamnose | cytosol | 1.1.1.133 | - | -
rxn03282 | NAD + 5beta-Cholestane-3alpha,7alpha,26-triol <=> NADH + H+ + 3alpha,7alpha-Dihydroxy-5beta-cholestan-26-al | cytosol | 1.1.1.1 | - | -
rxn03106: 3alpha,7alpha-Dihydroxy-5beta-cholestan-26-al:NAD+ oxidoreductase | H2O + NAD + 3alpha,7alpha-Dihydroxy-5beta-cholestan-26-al => NADH + 2 H+ + 3alpha,7alpha-Dihydroxy-5beta-cholestanate | cytosol | 1.2.1.3 | - | -
rxn03378: Se-Adenosylselenohomocysteine hydrolase | H2O + Se-Adenosylselenohomocysteine <=> Adenosine + Selenohomocysteine | cytosol | 3.3.1.1 | - | -
rxn03409: Undecaprenyl-diphospho-N-acetylmuramoyl-(N-acetylglucosamine)- | ATP + NH3 + Undecaprenyl-diphospho-N-acetylmuramoyl--N-acetylglucosamine-L-ala-D-glu-meso-2-6-diaminopimeloyl-D-ala-D-ala => ADP + Phosphate + H+ + Undecaprenyl-diphospho-N-acetylmuramoyl-(N-acetylglucosamine)-L-alanyl-D-glutaminyl-meso-2,6-diaminopimeloyl-D-alanyl-D-alanine | cytosol | 6.3.1.2 | - | -
rxn03462: Gal-beta1->3GalNAc-beta1->4Gal-beta1->4Glc-beta1->1'Cer | H2O + GA1 => Galactose + GA2 | cytosol | 3.2.1.23 | - | -
rxn02495: beta-D-Galactosyl-1,4-beta-D-glucosylceramide | H2O + GA2 => N-Acetyl-D-chondrosamine + LacCer | cytosol | 3.2.1.52 | - | -